One subsystem of AGORA2 Shigella flexneri SFJ17B, a genome-scale metabolic model of Shigella flexneri SFJ17B, version 2.01: 7 reactions and 10 genes.

reaction | equation | compartment | EC | gene rule | PMID
N-acetylglutamate synthase | Acetyl-CoA + L-glutamate → N-acetyl-L-glutamate(2-) + Coenzyme A + proton | cytosol | 2.3.1.1 | 754092.3.3239_1.peg | -
Acetylornithine deacetylase, reversible | N(2)-acetyl-L-ornithine + Water ⇌ Acetate + Ornithine | cytosol | 3.5.1.14, 3.5.1.16 | 754092.3.1442_14.peg or 754092.3.1785_10.peg or 754092.3.1786_10.peg or 754092.3.4547.peg | -
ornithine carbamoyltransferase | Carbamoyl phosphate + Ornithine ⇌ L-citrulline + proton + hydrogenphosphate | cytosol | 2.1.3.3 | 754092.3.4886_21.peg | -
Ornithine Decarboxylase | proton + Ornithine → Carbon dioxide + Putrescine | cytosol | 4.1.1.17 | SFJ1713_RS17150 or SFJ1713_RS03335 | -
Spermidine Synthase | S-Adenosylmethioninamine + Putrescine → 5-Methylthioadenosine + proton + Spermidine | cytosol | 2.5.1.16 | SFJ1713_RS00140 | -
N-acetyl-g-glutamyl-phosphate reductase | 2-acetamido-5-oxopentanoate + Nicotinamide adenine dinucleotide phosphate + hydrogenphosphate ⇌ N-acetyl-L-gamma-glutamyl phosphate(3-) + proton + Nicotinamide adenine dinucleotide phosphate - reduced | cytosol | 1.2.1.38 | 754092.3.3827_5.peg | -
L-Glutamate 5-Semialdehyde Dehydratase (Spontaneous) | L-Glutamate 5-semialdehyde → 1-Pyrroline-5-carboxylate + Water + proton | cytosol | - | - | -

Genes: 754092.3.3239_1.peg, 754092.3.1442_14.peg, 754092.3.1785_10.peg, 754092.3.1786_10.peg, 754092.3.4547.peg, 754092.3.3827_5.peg, 754092.3.4886_21.peg, SFJ1713_RS17150, SFJ1713_RS03335, SFJ1713_RS00140

Subsystem: Urea cycle